Cardiolipin Biosynthesis CL(i-13:0/i-13:0/i-24:0/a-13:0)[rac] (SMP0383372)

Organism: Homo sapiens
Category: Metabolite Pathway / Metabolic

Description
Cardiolipin (CL) is an important component of the inner mitochondrial membrane where it constitutes about 20% of the total lipid composition. It is essential for the optimal function of numerous enzymes that are involved in mitochondrial energy metabolism (Wikipedia). Cardiolipin biosynthesis occurs mainly in the mitochondria, but there also exists an alternative synthesis route for CDP-diacylglycerol that takes place in the endoplasmic reticulum. This second route may supplement this pathway. All membrane-localized enzymes are coloured dark green in the image. First, dihydroxyacetone phosphate (or glycerone phosphate) from glycolysis is used by the cytosolic enzyme glycerol-3-phosphate dehydrogenase [NAD(+)] to synthesize sn-glycerol 3-phosphate. Second, the mitochondrial outer membrane enzyme glycerol-3-phosphate acyltransferase esterifies an acyl-group to the sn-1 position of sn-glycerol 3-phosphate to form 1-acyl-sn-glycerol 3-phosphate (lysophosphatidic acid or LPA). Third, the enzyme 1-acyl-sn-glycerol-3-phosphate acyltransferase converts LPA into phosphatidic acid (PA or 1,2-diacyl-sn-glycerol 3-phosphate) by esterifying an acyl-group to the sn-2 position of the glycerol backbone. PA is then transferred to the inner mitochondrial membrane to continue cardiolipin synthesis. Fourth, magnesium-dependent phosphatidate cytidylyltransferase catalyzes the conversion of PA into CDP-diacylglycerol. Fifth, CDP-diacylglycerol--glycerol-3-phosphate 3-phosphatidyltransferase synthesizes phosphatidylglycerophosphate (PGP). Sixth, phosphatidylglycerophosphatase and protein-tyrosine phosphatase dephosphorylates PGP to form phosphatidylglycerol (PG). Last, cardiolipin synthase catalyzes the synthesis of cardiolipin by transferring a phosphatidyl group from a second CDP-diacylglycerol to PG. It requires a divalent metal cation cofactor.

Reactions among these elements
1. Dihydroxyacetone phosphate + NADH => Glycerol 3-phosphate + NAD; catalysed by Glycerol-3-phosphate dehydrogenase [NAD(+)], cytoplasmic (GPD1)
2. Isotridecanoyl-CoA + Glycerol 3-phosphate => Coenzyme A + LysoPA(i-13:0/0:0); catalysed by Glycerol-3-phosphate acyltransferase (GPAM)
3. LysoPA(i-13:0/0:0) + Isotridecanoyl-CoA => PA(i-13:0/i-13:0) + Coenzyme A; catalysed by 1-Acyl-sn-glycerol-3-phosphate acyltransferase epsilon (AGPAT5)
4. Cytidine triphosphate + PA(i-13:0/i-13:0) => Pyrophosphate + CDP-DG(i-13:0/i-13:0); catalysed by Phosphatidate cytidylyltransferase 2 (CDS2)
5. CDP-DG(i-13:0/i-13:0) + Glycerol 3-phosphate => PGP(i-13:0/i-13:0) + Cytidine monophosphate; catalysed by CDP-diacylglycerol--glycerol-3-phosphate 3-phosphatidyltransferase, mitochondrial (PGS1)

Proteins
Glycerol-3-phosphate dehydrogenase [NAD(+)], cytoplasmic (GPD1, P21695); 1-Acyl-sn-glycerol-3-phosphate acyltransferase epsilon (AGPAT5, Q9NUQ2); Phosphatidate cytidylyltransferase 2 (CDS2, O95674); CDP-diacylglycerol--glycerol-3-phosphate 3-phosphatidyltransferase, mitochondrial (PGS1, Q32NB8); Phosphatidylglycerophosphatase and protein-tyrosine phosphatase 1 (PTPMT1, Q8WUK0); Cardiolipin synthase (CRLS1, Q9UJA2); Glycerol-3-phosphate acyltransferase

Genes in the diagram
GPAM

Metabolites
CDP-DG(i-13:0/i-13:0); CDP-DG(i-24:0/a-13:0); Coenzyme A; Cytidine monophosphate; Cytidine triphosphate; Dihydroxyacetone phosphate; Glycerol 3-phosphate; Hydrogen Ion; Isotridecanoyl-CoA; LysoPA(i-13:0/0:0); NAD; NADH; PA(i-13:0/i-13:0); PG(16:0/16:0); PGP(i-13:0/i-13:0); Phosphate; Pyrophosphate; Water

References
PMID 16678169, PMID 21173190, PMID 22409430, PMID 16460752, PMID 24549054, PMID 7772607, PMID 14702039, PMID 17974005